One subsystem of filtered-Reactions.tbl (DriesClose/Validation-PaRMMoSaHN), a genome-scale metabolic model of an organism or community that the file does not name: 3 reactions and 1 gene.

reaction | equation | compartment | EC | gene rule | PMID
Cysteine hydrogen-sulfide-lyase (adding HCN) | HCN + Cysteine ⇌ H+ + H2S + L-3-Cyanoalanine | cytosol | 4.4.1.9 | MAHDIM_02975 | -
L-cysteine hydrogen-sulfide-lyase (adding HCN) | L-Cysteine + HCN → H+ + H2S + L-3-Cyanoalanine | cytosol | 4.4.1.9 | MAHDIM_02975 | -
Cysteine hydrogen-sulfide-lyase (adding HCN) | HCN + D-Cysteine → H+ + H2S + L-3-Cyanoalanine | cytosol | 4.4.1.9 | MAHDIM_02975 | -

Subsystem: cyanide detoxification I